Salmonella enterica subsp. enterica serovar Typhimurium str. LT2 (cnapy-org/metabolic-pathway-maps): Glycerophospholipid Metabolism (part 1 of 2)
Organism: Salmonella enterica subsp. enterica serovar Typhimurium str. LT2
226 reactions and 23 genes.

1. Aldose reductase (acetol) (ALR4x)
   Acetol + H+ + NADH => (R)-Propane-1,2-diol + NAD+  (cytosol)
   Genes: gldA

2. Glycerophosphodiester phosphodiesterase (Glycerophosphocholine) (GPDDA1), EC 3.1.4.2, 3.1.4.46
   Sn-Glycero-3-phosphocholine + H2O => Choline + Glycerol 3-phosphate + H+  (cytosol)
   Genes: ugpQ

3. Glycerol-3-phosphate acyltransferase (C12:0) (G3PAT120), EC 2.3.1.15
   Dodecanoyl-ACP (n-C12:0ACP) + Glycerol 3-phosphate => 1-dodecanoyl-sn-glycerol 3-phosphate + Acyl carrier protein  (cytosol)
   Genes: plsB

4. 1-tetradecanoyl-sn-glycerol 3-phosphate O-acyltransferase (n-C12:0) (AGPAT120), EC 2.3.1.51
   1-dodecanoyl-sn-glycerol 3-phosphate + Dodecanoyl-ACP (n-C12:0ACP) => Acyl carrier protein + 1,2-didodecanoyl-sn-glycerol 3-phosphate  (cytosol)
   Genes: plsC

5. CDP-diacylglycerol synthetase (n-C12:0) (DASYN120), EC 2.7.7.41
   CTP + H+ + 1,2-didodecanoyl-sn-glycerol 3-phosphate => CDP-1,2-didodecanoylglycerol + Diphosphate  (cytosol)
   Genes: cdsA

6. CDP-Diacylglycerol pyrophostatase (n-C12:0) (CDAPPA120), EC 3.6.1.26
   CDP-1,2-didodecanoylglycerol + H2O => CMP + 2 H+ + 1,2-didodecanoyl-sn-glycerol 3-phosphate  (cytosol)
   Genes: ushB

7. Phosphatidate phosphatase (n-C12:0) (PAPA120)
   H2O + 1,2-didodecanoyl-sn-glycerol 3-phosphate => 1,2-Diacyl-sn-glycerol (didodecanoyl, n-C12:0) + Phosphate  (cytosol)
   Genes: pgpB

8. Diacylglycerol kinase (n-C12:0) (DAGK120)
   1,2-Diacyl-sn-glycerol (didodecanoyl, n-C12:0) + ATP => ADP + H+ + 1,2-didodecanoyl-sn-glycerol 3-phosphate  (cytosol)
   Genes: dgkA

9. Phosphatidylglycerol synthase (n-C12:0) (PGSA120), EC 2.7.8.5
   CDP-1,2-didodecanoylglycerol + Glycerol 3-phosphate => CMP + H+ + Phosphatidylglycerophosphate (didodecanoyl, n-C12:0)  (cytosol)
   Genes: pgsA

10. Phosphatidylglycerol phosphate phosphatase (n-C14:0) (PGPP120), EC 3.1.3.27
   H2O + Phosphatidylglycerophosphate (didodecanoyl, n-C12:0) => Phosphatidylglycerol (didodecanoyl, n-C12:0) + Phosphate  (cytosol)
   Genes: pgpA or pgpB

11. Lysophospholipase L2 (acyltransferase, 2-acyl-glycerophosphoethanolamine, n-C12:0) (LPLIPAL2ATE120)
   2-Acyl-sn-glycero-3-phosphoethanolamine (n-C12:0) + Phosphatidylglycerol (didodecanoyl, n-C12:0) => Acyl phosphatidylglycerol (n-C12:0) + Sn-Glycero-3-phosphoethanolamine  (cytosol)
   Genes: pldB

12. Glycerophosphodiester phosphodiesterase (Glycerophosphoethanolamine) (GPDDA2), EC 3.1.4.2, 3.1.4.46
   Sn-Glycero-3-phosphoethanolamine + H2O => Ethanolamine + Glycerol 3-phosphate + H+  (cytosol)
   Genes: ugpQ

13. Glycerol-3-phosphate acyltransferase (C14:0) (G3PAT140), EC 2.3.1.15
   Glycerol 3-phosphate + Myristoyl-ACP (n-C14:0ACP) => 1-tetradecanoyl-sn-glycerol 3-phosphate + Acyl carrier protein  (cytosol)
   Genes: plsB

14. 1-tetradecanoyl-sn-glycerol 3-phosphate O-acyltransferase (n-C14:0) (AGPAT140), EC 2.3.1.51
   1-tetradecanoyl-sn-glycerol 3-phosphate + Myristoyl-ACP (n-C14:0ACP) => Acyl carrier protein + 1,2-ditetradecanoyl-sn-glycerol 3-phosphate  (cytosol)
   Genes: plsC

15. CDP-diacylglycerol synthetase (n-C14:0) (DASYN140), EC 2.7.7.41
   CTP + H+ + 1,2-ditetradecanoyl-sn-glycerol 3-phosphate => CDP-1,2-ditetradecanoylglycerol + Diphosphate  (cytosol)
   Genes: cdsA

16. CDP-Diacylglycerol pyrophostatase (n-C14:0) (CDAPPA140), EC 3.6.1.26
   CDP-1,2-ditetradecanoylglycerol + H2O => CMP + 2 H+ + 1,2-ditetradecanoyl-sn-glycerol 3-phosphate  (cytosol)
   Genes: ushB

17. Phosphatidate phosphatase (n-C14:0) (PAPA140)
   H2O + 1,2-ditetradecanoyl-sn-glycerol 3-phosphate => 1,2-Diacyl-sn-glycerol (ditetradecanoyl, n-C14:0) + Phosphate  (cytosol)
   Genes: pgpB

18. Diacylglycerol kinase (n-C14:0) (DAGK140)
   1,2-Diacyl-sn-glycerol (ditetradecanoyl, n-C14:0) + ATP => ADP + H+ + 1,2-ditetradecanoyl-sn-glycerol 3-phosphate  (cytosol)
   Genes: dgkA

19. Phosphatidylglycerol synthase (n-C14:0) (PGSA140)
   CDP-1,2-ditetradecanoylglycerol + Glycerol 3-phosphate => CMP + H+ + Phosphatidylglycerophosphate (ditetradecanoyl, n-C14:0)  (cytosol)
   Genes: pgsA

20. Phosphatidylglycerol phosphate phosphatase (n-C14:0) (PGPP140)
   H2O + Phosphatidylglycerophosphate (ditetradecanoyl, n-C14:0) => Phosphatidylglycerol (ditetradecanoyl, n-C14:0) + Phosphate  (cytosol)
   Genes: pgpA or pgpB

21. Lysophospholipase L2 (acyltransferase, 2-acyl-glycerophosphoethanolamine, n-C14:0) (LPLIPAL2ATE140)
   2-Acyl-sn-glycero-3-phosphoethanolamine (n-C14:0) + Phosphatidylglycerol (ditetradecanoyl, n-C14:0) => Acyl phosphatidylglycerol (n-C14:0) + Sn-Glycero-3-phosphoethanolamine  (cytosol)
   Genes: pldB

22. Lysophospholipase L2 (acyltransferase, 2-acyl-glycerophosphoglycerol, n-C14:0) (LPLIPAL2ATG140)
   2-Acyl-sn-glycero-3-phosphoglycerol (n-C14:0) + Phosphatidylglycerol (ditetradecanoyl, n-C14:0) => Acyl phosphatidylglycerol (n-C14:0) + Glycerophosphoglycerol  (cytosol)
   Genes: pldB

23. Glycerophosphodiester phosphodiesterase (Glycerophosphoglycerol) (GPDDA4), EC 3.1.4.46
   Glycerophosphoglycerol + H2O => Glycerol 3-phosphate + Glycerol + H+  (cytosol)
   Genes: ugpQ

24. Glycerol-3-phosphate acyltransferase (C14:1) (G3PAT141), EC 2.3.1.15
   Glycerol 3-phosphate + Cis-tetradec-7-enoyl-[acyl-carrier protein] (n-C14:1) => 1-tetradec-7-enoyl-sn-glycerol 3-phosphate + Acyl carrier protein  (cytosol)
   Genes: plsB

25. 1-tetradec-7-enoyl-sn-glycerol 3-phosphate O-acyltransferase (n-C14:1) (AGPAT141), EC 2.3.1.51
   1-tetradec-7-enoyl-sn-glycerol 3-phosphate + Cis-tetradec-7-enoyl-[acyl-carrier protein] (n-C14:1) => Acyl carrier protein + 1,2-ditetradec-7-enoyl-sn-glycerol 3-phosphate  (cytosol)
   Genes: plsC

26. CDP-diacylglycerol synthetase (n-C14:1) (DASYN141), EC 2.7.7.41
   CTP + H+ + 1,2-ditetradec-7-enoyl-sn-glycerol 3-phosphate => CDP-1,2-ditetradec-7-enoylglycerol + Diphosphate  (cytosol)
   Genes: cdsA

27. CDP-Diacylglycerol pyrophostatase (n-C14:1) (CDAPPA141), EC 3.6.1.26
   CDP-1,2-ditetradec-7-enoylglycerol + H2O => CMP + 2 H+ + 1,2-ditetradec-7-enoyl-sn-glycerol 3-phosphate  (cytosol)
   Genes: ushB

28. Phosphatidate phosphatase (n-C14:1) (PAPA141)
   H2O + 1,2-ditetradec-7-enoyl-sn-glycerol 3-phosphate => 1,2-Diacyl-sn-glycerol (ditetradec-7-enoyl, n-C14:1) + Phosphate  (cytosol)
   Genes: pgpB

29. Diacylglycerol kinase (n-C14:1) (DAGK141)
   1,2-Diacyl-sn-glycerol (ditetradec-7-enoyl, n-C14:1) + ATP => ADP + H+ + 1,2-ditetradec-7-enoyl-sn-glycerol 3-phosphate  (cytosol)
   Genes: dgkA

30. Phosphatidylglycerol synthase (n-C14:1) (PGSA141)
   CDP-1,2-ditetradec-7-enoylglycerol + Glycerol 3-phosphate => CMP + H+ + Phosphatidylglycerophosphate (ditetradec-7-enoyl, n-C14:1)  (cytosol)
   Genes: pgsA

31. Phosphatidylglycerol phosphate phosphatase (n-C14:1) (PGPP141)
   H2O + Phosphatidylglycerophosphate (ditetradec-7-enoyl, n-C14:1) => Phosphatidylglycerol (ditetradec-7-enoyl, n-C14:1) + Phosphate  (cytosol)
   Genes: pgpA or pgpB

32. Lysophospholipase L2 (acyltransferase, 2-acyl-glycerophosphoethanolamine, n-C14:1) (LPLIPAL2ATE141)
   2-Acyl-sn-glycero-3-phosphoethanolamine (n-C14:1) + Phosphatidylglycerol (ditetradec-7-enoyl, n-C14:1) => Acyl phosphatidylglycerol (n-C14:1) + Sn-Glycero-3-phosphoethanolamine  (cytosol)
   Genes: pldB

33. Lysophospholipase L2 (acyltransferase, 2-acyl-glycerophosphoglycerol, n-C14:1) (LPLIPAL2ATG141)
   2-Acyl-sn-glycero-3-phosphoglycerol (n-C14:1) + Phosphatidylglycerol (ditetradec-7-enoyl, n-C14:1) => Acyl phosphatidylglycerol (n-C14:1) + Glycerophosphoglycerol  (cytosol)
   Genes: pldB

34. Phosphatidylserine syntase (n-C14:1) (PSSA141)
   CDP-1,2-ditetradec-7-enoylglycerol + L-Serine => CMP + H+ + Phosphatidylserine (ditetradec-7-enoyl, n-C14:1)  (cytosol)
   Genes: pssA

35. Phosphatidylserine decarboxylase (n-C14:1) (PSD141)
   H+ + Phosphatidylserine (ditetradec-7-enoyl, n-C14:1) => CO2 + Phosphatidylethanolamine (ditetradec-7-enoyl, n-C14:1)  (cytosol)
   Genes: psd

36. Glycerol-3-phosphate acyltransferase (C16:0) (G3PAT160), EC 2.3.1.15
   Glycerol 3-phosphate + Palmitoyl-ACP (n-C16:0ACP) => 1-hexadecanoyl-sn-glycerol 3-phosphate + Acyl carrier protein  (cytosol)
   Genes: plsB

37. 1-hexadecanoyl-sn-glycerol 3-phosphate O-acyltransferase (n-C16:0) (AGPAT160), EC 2.3.1.51
   1-hexadecanoyl-sn-glycerol 3-phosphate + Palmitoyl-ACP (n-C16:0ACP) => Acyl carrier protein + 1,2-dihexadecanoyl-sn-glycerol 3-phosphate  (cytosol)
   Genes: plsC

38. CDP-diacylglycerol synthetase (n-C16:0) (DASYN160), EC 2.7.7.41
   CTP + H+ + 1,2-dihexadecanoyl-sn-glycerol 3-phosphate => CDP-1,2-dihexadecanoylglycerol + Diphosphate  (cytosol)
   Genes: cdsA

39. CDP-Diacylglycerol pyrophostatase (n-C16:0) (CDAPPA160), EC 3.6.1.26
   CDP-1,2-dihexadecanoylglycerol + H2O => CMP + 2 H+ + 1,2-dihexadecanoyl-sn-glycerol 3-phosphate  (cytosol)
   Genes: ushB

40. Phosphatidate phosphatase (n-C16:0) (PAPA160), EC 3.1.3.4
   H2O + 1,2-dihexadecanoyl-sn-glycerol 3-phosphate => 1,2-Diacyl-sn-glycerol (dihexadecanoyl, n-C16:0) + Phosphate  (cytosol)
   Genes: pgpB

41. Diacylglycerol kinase (n-C16:0) (DAGK160), EC 2.7.1.107
   1,2-Diacyl-sn-glycerol (dihexadecanoyl, n-C16:0) + ATP => ADP + H+ + 1,2-dihexadecanoyl-sn-glycerol 3-phosphate  (cytosol)
   Genes: dgkA

42. Phosphatidylglycerol synthase (n-C16:0) (PGSA160), EC 2.7.8.5
   CDP-1,2-dihexadecanoylglycerol + Glycerol 3-phosphate => CMP + H+ + Phosphatidylglycerophosphate (dihexadecanoyl, n-C16:0)  (cytosol)
   Genes: pgsA

43. Phosphatidylglycerol phosphate phosphatase (n-C16:0) (PGPP160), EC 3.1.3.27
   H2O + Phosphatidylglycerophosphate (dihexadecanoyl, n-C16:0) => Phosphatidylglycerol (dihexadecanoyl, n-C16:0) + Phosphate  (cytosol)
   Genes: pgpA or pgpB

44. Lysophospholipase L2 (acyltransferase, 2-acyl-glycerophosphoethanolamine, n-C16:0) (LPLIPAL2ATE160)
   2-Acyl-sn-glycero-3-phosphoethanolamine (n-C16:0) + Phosphatidylglycerol (dihexadecanoyl, n-C16:0) => Acyl phosphatidylglycerol (n-C16:0) + Sn-Glycero-3-phosphoethanolamine  (cytosol)
   Genes: pldB

45. Lysophospholipase L2 (acyltransferase, 2-acyl-glycerophosphoglycerol, n-C16:0) (LPLIPAL2ATG160)
   2-Acyl-sn-glycero-3-phosphoglycerol (n-C16:0) + Phosphatidylglycerol (dihexadecanoyl, n-C16:0) => Acyl phosphatidylglycerol (n-C16:0) + Glycerophosphoglycerol  (cytosol)
   Genes: pldB

46. Phosphatidylserine syntase (n-C16:0) (PSSA160), EC 2.7.8.8
   CDP-1,2-dihexadecanoylglycerol + L-Serine => CMP + H+ + Phosphatidylserine (dihexadecanoyl, n-C16:0)  (cytosol)
   Genes: pssA

47. Phosphatidylserine decarboxylase (n-C16:0) (PSD160), EC 4.1.1.65
   H+ + Phosphatidylserine (dihexadecanoyl, n-C16:0) => CO2 + Phosphatidylethanolamine (dihexadecanoyl, n-C16:0)  (cytosol)
   Genes: psd

48. Glycerol-3-phosphate acyltransferase (C16:1) (G3PAT161), EC 2.3.1.15
   Glycerol 3-phosphate + Cis-hexadec-9-enoyl-[acyl-carrier protein] (n-C16:1) => 1-hexadec-9-enoyl-sn-glycerol 3-phosphate + Acyl carrier protein  (cytosol)
   Genes: plsB

49. 1-hexadec-7-enoyl-sn-glycerol 3-phosphate O-acyltransferase (n-C16:1) (AGPAT161), EC 2.3.1.51
   1-hexadec-9-enoyl-sn-glycerol 3-phosphate + Cis-hexadec-9-enoyl-[acyl-carrier protein] (n-C16:1) => Acyl carrier protein + 1,2-dihexadec-9-enoyl-sn-glycerol 3-phosphate  (cytosol)
   Genes: plsC

50. CDP-diacylglycerol synthetase (n-C16:1) (DASYN161), EC 2.7.7.41
   CTP + H+ + 1,2-dihexadec-9-enoyl-sn-glycerol 3-phosphate => CDP-1,2-dihexadec-9-enoylglycerol + Diphosphate  (cytosol)
   Genes: cdsA

51. CDP-Diacylglycerol pyrophostatase (n-C16:1) (CDAPPA161), EC 3.6.1.26
   CDP-1,2-dihexadec-9-enoylglycerol + H2O => CMP + 2 H+ + 1,2-dihexadec-9-enoyl-sn-glycerol 3-phosphate  (cytosol)
   Genes: ushB

52. Phosphatidate phosphatase (n-C16:1) (PAPA161)
   H2O + 1,2-dihexadec-9-enoyl-sn-glycerol 3-phosphate => 1,2-Diacyl-sn-glycerol (dihexadec-9-enoyl, n-C16:1) + Phosphate  (cytosol)
   Genes: pgpB

53. Diacylglycerol kinase (n-C16:1) (DAGK161)
   1,2-Diacyl-sn-glycerol (dihexadec-9-enoyl, n-C16:1) + ATP => ADP + H+ + 1,2-dihexadec-9-enoyl-sn-glycerol 3-phosphate  (cytosol)
   Genes: dgkA

54. Phosphatidylglycerol synthase (n-C16:1) (PGSA161), EC 2.7.8.5
   CDP-1,2-dihexadec-9-enoylglycerol + Glycerol 3-phosphate => CMP + H+ + Phosphatidylglycerophosphate (dihexadec-9-enoyl, n-C16:1)  (cytosol)
   Genes: pgsA

55. Phosphatidylglycerol phosphate phosphatase (n-C16:1) (PGPP161), EC 3.1.3.27
   H2O + Phosphatidylglycerophosphate (dihexadec-9-enoyl, n-C16:1) => Phosphatidylglycerol (dihexadec-9-enoyl, n-C16:1) + Phosphate  (cytosol)
   Genes: pgpA or pgpB

56. Cyclopropane fatty acid synthase (Phosphatidylglycerol, n-C16:0) (CFAS160G), EC 2.1.1.79
   2 S-Adenosyl-L-methionine + Phosphatidylglycerol (dihexadec-9-enoyl, n-C16:1) => 2 S-Adenosyl-L-homocysteine + Cyclopropane phosphatidylglycerol (dihexadec-9,10-cyclo-anoyl, n-C16:0 cyclo) + 2 H+  (cytosol)
   Genes: cfa

57. Lysophospholipase L2 (acyltransferase, 2-acyl-glycerophosphoethanolamine, n-C16:1) (LPLIPAL2ATE161)
   2-Acyl-sn-glycero-3-phosphoethanolamine (n-C16:1) + Phosphatidylglycerol (dihexadec-9-enoyl, n-C16:1) => Acyl phosphatidylglycerol (n-C16:1) + Sn-Glycero-3-phosphoethanolamine  (cytosol)
   Genes: pldB

58. Lysophospholipase L2 (acyltransferase, 2-acyl-glycerophosphoglycerol, n-C16:1) (LPLIPAL2ATG161)
   2-Acyl-sn-glycero-3-phosphoglycerol (n-C16:1) + Phosphatidylglycerol (dihexadec-9-enoyl, n-C16:1) => Acyl phosphatidylglycerol (n-C16:1) + Glycerophosphoglycerol  (cytosol)
   Genes: pldB

59. Phosphatidylserine syntase (n-C16:1) (PSSA161), EC 2.7.8.8
   CDP-1,2-dihexadec-9-enoylglycerol + L-Serine => CMP + H+ + Phosphatidylserine (dihexadec-9-enoyl, n-C16:1)  (cytosol)
   Genes: pssA

60. Phosphatidylserine decarboxylase (n-C16:1) (PSD161), EC 4.1.1.65
   H+ + Phosphatidylserine (dihexadec-9-enoyl, n-C16:1) => CO2 + Phosphatidylethanolamine (dihexadec-9enoyl, n-C16:1)  (cytosol)
   Genes: psd

61. Cyclopropane fatty acid synthase (Phosphatidylethanolamine, n-C16:0) (CFAS160E), EC 2.1.1.79
   2 S-Adenosyl-L-methionine + Phosphatidylethanolamine (dihexadec-9enoyl, n-C16:1) => 2 S-Adenosyl-L-homocysteine + Cyclopropane phosphatidylethanolamine (dihexadec-9,10-cyclo-anoyl, n-C16:0 cyclo) + 2 H+  (cytosol)
   Genes: cfa

62. Glycerol-3-phosphate acyltransferase (C18:0) (G3PAT180), EC 2.3.1.15
   Glycerol 3-phosphate + Octadecanoyl-ACP (n-C18:0ACP) => 1-octadecanoyl-sn-glycerol 3-phosphate + Acyl carrier protein  (cytosol)
   Genes: plsB

63. 1-octadecanoyl-sn-glycerol 3-phosphate O-acyltransferase (n-C18:0) (AGPAT180), EC 2.3.1.51
   1-octadecanoyl-sn-glycerol 3-phosphate + Octadecanoyl-ACP (n-C18:0ACP) => Acyl carrier protein + 1,2-dioctadecanoyl-sn-glycerol 3-phosphate  (cytosol)
   Genes: plsC

64. CDP-diacylglycerol synthetase (n-C18:0) (DASYN180), EC 2.7.7.41
   CTP + H+ + 1,2-dioctadecanoyl-sn-glycerol 3-phosphate => CDP-1,2-dioctadecanoylglycerol + Diphosphate  (cytosol)
   Genes: cdsA

65. CDP-Diacylglycerol pyrophostatase (n-C18:0) (CDAPPA180), EC 3.6.1.26
   CDP-1,2-dioctadecanoylglycerol + H2O => CMP + 2 H+ + 1,2-dioctadecanoyl-sn-glycerol 3-phosphate  (cytosol)
   Genes: ushB

66. Phosphatidate phosphatase (n-C18:0) (PAPA180)
   H2O + 1,2-dioctadecanoyl-sn-glycerol 3-phosphate => 1,2-Diacyl-sn-glycerol (dioctadecanoyl, n-C18:0) + Phosphate  (cytosol)
   Genes: pgpB

67. Diacylglycerol kinase (n-C18:0) (DAGK180)
   1,2-Diacyl-sn-glycerol (dioctadecanoyl, n-C18:0) + ATP => ADP + H+ + 1,2-dioctadecanoyl-sn-glycerol 3-phosphate  (cytosol)
   Genes: dgkA

68. Phosphatidylglycerol synthase (n-C18:0) (PGSA180), EC 2.7.8.5
   CDP-1,2-dioctadecanoylglycerol + Glycerol 3-phosphate => CMP + H+ + Phosphatidylglycerophosphate (dioctadecanoyl, n-C18:0)  (cytosol)
   Genes: pgsA

69. Phosphatidylglycerol phosphate phosphatase (n-C18:0) (PGPP180), EC 3.1.3.27
   H2O + Phosphatidylglycerophosphate (dioctadecanoyl, n-C18:0) => Phosphatidylglycerol (dioctadecanoyl, n-C18:0) + Phosphate  (cytosol)
   Genes: pgpA or pgpB

70. Lysophospholipase L2 (acyltransferase, 2-acyl-glycerophosphoethanolamine, n-C18:0) (LPLIPAL2ATE180)
   2-Acyl-sn-glycero-3-phosphoethanolamine (n-C18:0) + Phosphatidylglycerol (dioctadecanoyl, n-C18:0) => Acyl phosphatidylglycerol (n-C18:0) + Sn-Glycero-3-phosphoethanolamine  (cytosol)
   Genes: pldB

71. Lysophospholipase L2 (acyltransferase, 2-acyl-glycerophosphoglycerol, n-C18:0) (LPLIPAL2ATG180)
   2-Acyl-sn-glycero-3-phosphoglycerol (n-C18:0) + Phosphatidylglycerol (dioctadecanoyl, n-C18:0) => Acyl phosphatidylglycerol (n-C18:0) + Glycerophosphoglycerol  (cytosol)
   Genes: pldB

72. Phosphatidylserine syntase (n-C18:0) (PSSA180), EC 2.7.8.8
   CDP-1,2-dioctadecanoylglycerol + L-Serine => CMP + H+ + Phosphatidylserine (dioctadecanoyl, n-C18:0)  (cytosol)
   Genes: pssA

73. Phosphatidylserine decarboxylase (n-C18:0) (PSD180), EC 4.1.1.65
   H+ + Phosphatidylserine (dioctadecanoyl, n-C18:0) => CO2 + Phosphatidylethanolamine (dioctadecanoyl, n-C18:0)  (cytosol)
   Genes: psd

74. Glycerol-3-phosphate acyltransferase (C18:1) (G3PAT181), EC 2.3.1.15
   Glycerol 3-phosphate + Cis-octadec-11-enoyl-[acyl-carrier protein] (n-C18:1) => 1-octadec-11-enoyl-sn-glycerol 3-phosphate + Acyl carrier protein  (cytosol)
   Genes: plsB

75. 1-octadec-7-enoyl-sn-glycerol 3-phosphate O-acyltransferase (n-C18:1) (AGPAT181), EC 2.3.1.51
   1-octadec-11-enoyl-sn-glycerol 3-phosphate + Cis-octadec-11-enoyl-[acyl-carrier protein] (n-C18:1) => Acyl carrier protein + 1,2-dioctadec-11-enoyl-sn-glycerol 3-phosphate  (cytosol)
   Genes: plsC

76. CDP-diacylglycerol synthetase (n-C18:1) (DASYN181), EC 2.7.7.41
   CTP + H+ + 1,2-dioctadec-11-enoyl-sn-glycerol 3-phosphate => CDP-1,2-dioctadec-11-enoylglycerol + Diphosphate  (cytosol)
   Genes: cdsA

77. CDP-Diacylglycerol pyrophostatase (n-C18:1) (CDAPPA181), EC 3.6.1.26
   CDP-1,2-dioctadec-11-enoylglycerol + H2O => CMP + 2 H+ + 1,2-dioctadec-11-enoyl-sn-glycerol 3-phosphate  (cytosol)
   Genes: ushB

78. Phosphatidate phosphatase (n-C18:1) (PAPA181)
   H2O + 1,2-dioctadec-11-enoyl-sn-glycerol 3-phosphate => 1,2-Diacyl-sn-glycerol (dioctadec-11-enoyl, n-C18:1) + Phosphate  (cytosol)
   Genes: pgpB

79. Diacylglycerol kinase (n-C18:1) (DAGK181)
   1,2-Diacyl-sn-glycerol (dioctadec-11-enoyl, n-C18:1) + ATP => ADP + H+ + 1,2-dioctadec-11-enoyl-sn-glycerol 3-phosphate  (cytosol)
   Genes: dgkA

80. Phosphatidylglycerol synthase (n-C18:1) (PGSA181), EC 2.7.8.5
   CDP-1,2-dioctadec-11-enoylglycerol + Glycerol 3-phosphate => CMP + H+ + Phosphatidylglycerophosphate (dioctadec-11-enoyl, n-C18:1)  (cytosol)
   Genes: pgsA

81. Phosphatidylglycerol phosphate phosphatase (n-C18:1) (PGPP181), EC 3.1.3.27
   H2O + Phosphatidylglycerophosphate (dioctadec-11-enoyl, n-C18:1) => Phosphatidylglycerol (dioctadec-11-enoyl, n-C18:1) + Phosphate  (cytosol)
   Genes: pgpB or pgpA

82. Cyclopropane fatty acid synthase (Phosphatidylglycerol, n-C18:0) (CFAS180G), EC 2.1.1.79
   2 S-Adenosyl-L-methionine + Phosphatidylglycerol (dioctadec-11-enoyl, n-C18:1) => 2 S-Adenosyl-L-homocysteine + Cyclopropane phosphatidylglycerol (dioctadec-11,12-cyclo-anoyl, n-C18:0 cyclo) + 2 H+  (cytosol)
   Genes: cfa

83. Lysophospholipase L2 (acyltransferase, 2-acyl-glycerophosphoethanolamine, n-C18:1) (LPLIPAL2ATE181)
   2-Acyl-sn-glycero-3-phosphoethanolamine (n-C18:1) + Phosphatidylglycerol (dioctadec-11-enoyl, n-C18:1) => Acyl phosphatidylglycerol (n-C18:1) + Sn-Glycero-3-phosphoethanolamine  (cytosol)
   Genes: pldB

84. Lysophospholipase L2 (acyltransferase, 2-acyl-glycerophosphoglycerol, n-C18:1) (LPLIPAL2ATG181)
   2-Acyl-sn-glycero-3-phosphoglycerol (n-C18:1) + Phosphatidylglycerol (dioctadec-11-enoyl, n-C18:1) => Acyl phosphatidylglycerol (n-C18:1) + Glycerophosphoglycerol  (cytosol)
   Genes: pldB

85. Phosphatidylserine syntase (n-C18:1) (PSSA181), EC 2.7.8.8
   CDP-1,2-dioctadec-11-enoylglycerol + L-Serine => CMP + H+ + Phosphatidylserine (dioctadec-11-enoyl, n-C18:1)  (cytosol)
   Genes: pssA

86. Phosphatidylserine decarboxylase (n-C18:1) (PSD181), EC 4.1.1.65
   H+ + Phosphatidylserine (dioctadec-11-enoyl, n-C18:1) => CO2 + Phosphatidylethanolamine (dioctadec-11-enoyl, n-C18:1)  (cytosol)
   Genes: psd

87. Cyclopropane fatty acid synthase (Phosphatidylethanolamine, n-C18:0) (CFAS180E), EC 2.1.1.79
   2 S-Adenosyl-L-methionine + Phosphatidylethanolamine (dioctadec-11-enoyl, n-C18:1) => 2 S-Adenosyl-L-homocysteine + Cyclopropane phosphatidylethanolamine (dioctadec-11,12-cyclo-anoyl, n-C18:0 cyclo) + 2 H+  (cytosol)
   Genes: cfa

88. Phosphatidylserine syntase (n-C14:0) (PSSA140)
   CDP-1,2-ditetradecanoylglycerol + L-Serine => CMP + H+ + Phosphatidylserine (ditetradecanoyl, n-C14:0)  (cytosol)
   Genes: pssA

89. Phosphatidylserine decarboxylase (n-C14:0) (PSD140)
   H+ + Phosphatidylserine (ditetradecanoyl, n-C14:0) => CO2 + Phosphatidylethanolamine (ditetradecanoyl, n-C14:0)  (cytosol)
   Genes: psd

90. Lysophospholipase L2 (acyltransferase, 2-acyl-glycerophosphoglycerol, n-C12:0) (LPLIPAL2ATG120)
   2-Acyl-sn-glycero-3-phosphoglycerol (n-C12:0) + Phosphatidylglycerol (didodecanoyl, n-C12:0) => Acyl phosphatidylglycerol (n-C12:0) + Glycerophosphoglycerol  (cytosol)
   Genes: pldB

91. Phosphatidylserine syntase (n-C12:0) (PSSA120), EC 2.7.8.8
   CDP-1,2-didodecanoylglycerol + L-Serine => CMP + H+ + Phosphatidylserine (didodecanoyl, n-C12:0)  (cytosol)
   Genes: pssA

92. Phosphatidylserine decarboxylase (n-C12:0) (PSD120), EC 4.1.1.65
   H+ + Phosphatidylserine (didodecanoyl, n-C12:0) => CO2 + Phosphatidylethanolamine (didodecanoyl, n-C12:0)  (cytosol)
   Genes: psd

93. Glycerophosphodiester phosphodiesterase (Glycerophosphocholine) (GPDDA1pp), EC 3.1.4.2, 3.1.4.46
   Sn-Glycero-3-phosphocholine + H2O => Choline + Glycerol 3-phosphate + H+  (periplasm)
   Genes: glpQ

94. Glycerophosphodiester phosphodiesterase (Glycerophosphoserine) (GPDDA3), EC 3.1.4.46
   Glycerophosphoserine + H2O => Glycerol 3-phosphate + H+ + L-Serine  (cytosol)
   Genes: ugpQ

95. Glycerophosphodiester phosphodiesterase (Glycerophosphoserine) (GPDDA3pp), EC 3.1.4.46
   Glycerophosphoserine + H2O => Glycerol 3-phosphate + H+ + L-Serine  (periplasm)
   Genes: glpQ

96. Glycerophosphodiester phosphodiesterase (Glycerophosphoinositol) (GPDDA5), EC 3.1.4.44
   Sn-Glycero-3-phospho-1-inositol + H2O => Glycerol 3-phosphate + H+ + Myo-Inositol  (cytosol)
   Genes: ugpQ

97. Glycerophosphodiester phosphodiesterase (Glycerophosphoinositol) (GPDDA5pp), EC 3.1.4.44
   Sn-Glycero-3-phospho-1-inositol + H2O => Glycerol 3-phosphate + H+ + Myo-Inositol  (periplasm)
   Genes: glpQ

98. Lysophospholipase L2 (2-acylglycerophosphotidate, n-C12:0) (LPLIPAL2A120), EC 3.1.1.5
   2-dodecanoyl-sn-glycerol 3-phosphate + H2O => Dodecanoate (n-C12:0) + Glycerol 3-phosphate + 2 H+  (cytosol)
   Genes: pldB

99. 2-acyl-glycerophospho-ethanolamine acyltransferase (n-C12:0) (2AGPEAT120)
   2-Acyl-sn-glycero-3-phosphoethanolamine (n-C12:0) + ATP + Dodecanoate (n-C12:0) => AMP + Phosphatidylethanolamine (didodecanoyl, n-C12:0) + Diphosphate  (cytosol)
   Genes: aas

100. 2-acyl-glycerophospho-glycerol acyltransferase (n-C12:0) (2AGPGAT120)
   2-Acyl-sn-glycero-3-phosphoglycerol (n-C12:0) + ATP + Dodecanoate (n-C12:0) => AMP + Phosphatidylglycerol (didodecanoyl, n-C12:0) + Diphosphate  (cytosol)
   Genes: aas

101. Lysophospholipase L2 (2-acylglycerophosphotidate, n-C14:0) (LPLIPAL2A140), EC 3.1.1.5
   2-tetradecanoyl-sn-glycerol 3-phosphate + H2O => Glycerol 3-phosphate + 2 H+ + Tetradecanoate (n-C14:0)  (cytosol)
   Genes: pldB

102. 2-acyl-glycerophospho-ethanolamine acyltransferase (n-C14:0) (2AGPEAT140)
   2-Acyl-sn-glycero-3-phosphoethanolamine (n-C14:0) + ATP + Tetradecanoate (n-C14:0) => AMP + Phosphatidylethanolamine (ditetradecanoyl, n-C14:0) + Diphosphate  (cytosol)
   Genes: aas

103. 2-acyl-glycerophospho-glycerol acyltransferase (n-C14:0) (2AGPGAT140)
   2-Acyl-sn-glycero-3-phosphoglycerol (n-C14:0) + ATP + Tetradecanoate (n-C14:0) => AMP + Phosphatidylglycerol (ditetradecanoyl, n-C14:0) + Diphosphate  (cytosol)
   Genes: aas

104. Lysophospholipase L2 (2-acylglycerophosphotidate, n-C14:1) (LPLIPAL2A141), EC 3.1.1.5
   2-tetradec-7-enoyl-sn-glycerol 3-phosphate + H2O => Glycerol 3-phosphate + 2 H+ + Tetradecenoate (n-C14:1)  (cytosol)
   Genes: pldB

105. 2-acyl-glycerophospho-ethanolamine acyltransferase (n-C14:1) (2AGPEAT141)
   2-Acyl-sn-glycero-3-phosphoethanolamine (n-C14:1) + ATP + Tetradecenoate (n-C14:1) => AMP + Phosphatidylethanolamine (ditetradec-7-enoyl, n-C14:1) + Diphosphate  (cytosol)
   Genes: aas

106. 2-acyl-glycerophospho-glycerol acyltransferase (n-C14:1) (2AGPGAT141)
   2-Acyl-sn-glycero-3-phosphoglycerol (n-C14:1) + ATP + Tetradecenoate (n-C14:1) => AMP + Phosphatidylglycerol (ditetradec-7-enoyl, n-C14:1) + Diphosphate  (cytosol)
   Genes: aas

107. Lysophospholipase L2 (2-acylglycerophosphotidate, n-C16:0) (LPLIPAL2A160), EC 3.1.1.5
   2-hexadecanoyl-sn-glycerol 3-phosphate + H2O => Glycerol 3-phosphate + 2 H+ + Hexadecanoate (n-C16:0)  (cytosol)
   Genes: pldB

108. 2-acyl-glycerophospho-ethanolamine acyltransferase (n-C16:0) (2AGPEAT160), EC 2.3.1.40
   2-Acyl-sn-glycero-3-phosphoethanolamine (n-C16:0) + ATP + Hexadecanoate (n-C16:0) => AMP + Phosphatidylethanolamine (dihexadecanoyl, n-C16:0) + Diphosphate  (cytosol)
   Genes: aas

109. 2-acyl-glycerophospho-glycerol acyltransferase (n-C16:0) (2AGPGAT160)
   2-Acyl-sn-glycero-3-phosphoglycerol (n-C16:0) + ATP + Hexadecanoate (n-C16:0) => AMP + Phosphatidylglycerol (dihexadecanoyl, n-C16:0) + Diphosphate  (cytosol)
   Genes: aas

110. Lysophospholipase L2 (2-acylglycerophosphotidate, n-C16:1) (LPLIPAL2A161)
   2-hexadec-9-enoyl-sn-glycerol 3-phosphate + H2O => Glycerol 3-phosphate + 2 H+ + Hexadecenoate (n-C16:1)  (cytosol)
   Genes: pldB

111. 2-acyl-glycerophospho-ethanolamine acyltransferase (n-C16:1) (2AGPEAT161)
   2-Acyl-sn-glycero-3-phosphoethanolamine (n-C16:1) + ATP + Hexadecenoate (n-C16:1) => AMP + Phosphatidylethanolamine (dihexadec-9enoyl, n-C16:1) + Diphosphate  (cytosol)
   Genes: aas

112. 2-acyl-glycerophospho-glycerol acyltransferase (n-C16:1) (2AGPGAT161)
   2-Acyl-sn-glycero-3-phosphoglycerol (n-C16:1) + ATP + Hexadecenoate (n-C16:1) => AMP + Phosphatidylglycerol (dihexadec-9-enoyl, n-C16:1) + Diphosphate  (cytosol)
   Genes: aas

113. Lysophospholipase L2 (2-acylglycerophosphotidate, n-C18:0) (LPLIPAL2A180), EC 3.1.1.5
   2-octadecanoyl-sn-glycerol 3-phosphate + H2O => Glycerol 3-phosphate + 2 H+ + Octadecanoate (n-C18:0)  (cytosol)
   Genes: pldB

114. 2-acyl-glycerophospho-ethanolamine acyltransferase (n-C18:0) (2AGPEAT180), EC 2.3.1.40
   2-Acyl-sn-glycero-3-phosphoethanolamine (n-C18:0) + ATP + Octadecanoate (n-C18:0) => AMP + Phosphatidylethanolamine (dioctadecanoyl, n-C18:0) + Diphosphate  (cytosol)
   Genes: aas

115. 2-acyl-glycerophospho-glycerol acyltransferase (n-C18:0) (2AGPGAT180)
   2-Acyl-sn-glycero-3-phosphoglycerol (n-C18:0) + ATP + Octadecanoate (n-C18:0) => AMP + Phosphatidylglycerol (dioctadecanoyl, n-C18:0) + Diphosphate  (cytosol)
   Genes: aas